Cardiolipin Biosynthesis CL(10:0/16:0/20:0/22:0) (SMP0178218)

Organism: Homo sapiens
Category: Metabolic

Reactions among these elements
1. Dihydroxyacetone phosphate + NADH => Glycerol 3-phosphate + NAD; enzyme: Glycerol-3-phosphate dehydrogenase [NAD(+)], cytoplasmic (GPD1)
2. Decanoyl-CoA + Glycerol 3-phosphate => Coenzyme A + LysoPA(10:0/0:0); enzyme: Glycerol-3-phosphate acyltransferase (GPAM), glycerol-3-phosphate acyltransferase

Proteins
Glycerol-3-phosphate dehydrogenase [NAD(+)], cytoplasmic (GPD1, P21695); 1-Acyl-sn-glycerol-3-phosphate acyltransferase epsilon (AGPAT5, Q9NUQ2); Phosphatidate cytidylyltransferase 2 (CDS2, O95674); CDP-diacylglycerol--glycerol-3-phosphate 3-phosphatidyltransferase, mitochondrial (PGS1, Q32NB8); Phosphatidylglycerophosphatase and protein-tyrosine phosphatase 1 (PTPMT1, Q8WUK0); Cardiolipin synthase (CRLS1, Q9UJA2); Glycerol-3-phosphate acyltransferase

Genes in the diagram
GPAM

Metabolites
CDP-DG(10:0/16:0); CDP-DG(20:0/22:0); CL(10:0/16:0/20:0/22:0); Coenzyme A; Cytidine monophosphate; Cytidine triphosphate; Decanoyl-CoA; Dihydroxyacetone phosphate; Glycerol 3-phosphate; Hydrogen Ion; LysoPA(10:0/0:0); NAD; NADH; PA(10:0/16:0); PG(16:0/16:0); PGP(10:0/16:0); Phosphate; Pyrophosphate; Water

Summary
Cardiolipin (CL) is an important component of the inner mitochondrial membrane where it constitutes about 20% of the total lipid composition. It is essential for the optimal function of numerous enzymes that are involved in mitochondrial energy metabolism (Wikipedia). Cardiolipin biosynthesis occurs mainly in the mitochondria, but there also exists an alternative synthesis route for CDP-diacylglycerol that takes place in the endoplasmic reticulum. This second route may supplement this pathway. All membrane-localized enzymes are coloured dark green in the image. First, dihydroxyacetone phosphate (or glycerone phosphate) from glycolysis is used by the cytosolic enzyme glycerol-3-phosphate dehydrogenase [NAD(+)] to synthesize sn-glycerol 3-phosphate. Second, the mitochondrial outer membrane enzyme glycerol-3-phosphate acyltransferase esterifies an acyl-group to the sn-1 position of sn-glycerol 3-phosphate to form 1-acyl-sn-glycerol 3-phosphate (lysophosphatidic acid or LPA). Third, the enzyme 1-acyl-sn-glycerol-3-phosphate acyltransferase converts LPA into phosphatidic acid (PA or 1,2-diacyl-sn-glycerol 3-phosphate) by esterifying an acyl-group to the sn-2 position of the glycerol backbone. PA is then transferred to the inner mitochondrial membrane to continue cardiolipin synthesis. Fourth, magnesium-dependent phosphatidate cytidylyltransferase catalyzes the conversion of PA into CDP-diacylglycerol. Fifth, CDP-diacylglycerol--glycerol-3-phosphate 3-phosphatidyltransferase synthesizes phosphatidylglycerophosphate (PGP). Sixth, phosphatidylglycerophosphatase and protein-tyrosine phosphatase dephosphorylates PGP to form phosphatidylglycerol (PG). Last, cardiolipin synthase catalyzes the synthesis of cardiolipin by transferring a phosphatidyl group from a second CDP-diacylglycerol to PG. It requires a divalent metal cation cofactor.

References
PMID 16678169, PMID 21173190, PMID 22409430, PMID 18238778, PMID 24549054, PMID 7772607, PMID 14702039, PMID 17974005